# Cardiolipin Biosynthesis CL(20:4(5Z,8Z,11Z,14Z)/16:0/18:2(9Z,11Z)/16:0) (SMP0312711)

Organism: Mus musculus
Category: Metabolite Pathway / Metabolic

## Description
Cardiolipin (CL) is an important component of the inner mitochondrial membrane where it constitutes about 20% of the total lipid composition. It is essential for the optimal function of numerous enzymes that are involved in mitochondrial energy metabolism (Wikipedia). Cardiolipin biosynthesis occurs mainly in the mitochondria, but there also exists an alternative synthesis route for CDP-diacylglycerol that takes place in the endoplasmic reticulum. This second route may supplement this pathway. All membrane-localized enzymes are coloured dark green in the image. First, dihydroxyacetone phosphate (or glycerone phosphate) from glycolysis is used by the cytosolic enzyme glycerol-3-phosphate dehydrogenase [NAD(+)] to synthesize sn-glycerol 3-phosphate. Second, the mitochondrial outer membrane enzyme glycerol-3-phosphate acyltransferase esterifies an acyl-group to the sn-1 position of sn-glycerol 3-phosphate to form 1-acyl-sn-glycerol 3-phosphate (lysophosphatidic acid or LPA). Third, the enzyme 1-acyl-sn-glycerol-3-phosphate acyltransferase converts LPA into phosphatidic acid (PA or 1,2-diacyl-sn-glycerol 3-phosphate) by esterifying an acyl-group to the sn-2 position of the glycerol backbone. PA is then transferred to the inner mitochondrial membrane to continue cardiolipin synthesis. Fourth, magnesium-dependent phosphatidate cytidylyltransferase catalyzes the conversion of PA into CDP-diacylglycerol. Fifth, CDP-diacylglycerol--glycerol-3-phosphate 3-phosphatidyltransferase synthesizes phosphatidylglycerophosphate (PGP). Sixth, phosphatidylglycerophosphatase and protein-tyrosine phosphatase dephosphorylates PGP to form phosphatidylglycerol (PG). Last, cardiolipin synthase catalyzes the synthesis of cardiolipin by transferring a phosphatidyl group from a second CDP-diacylglycerol to PG. It requires a divalent metal cation cofactor.

## Reactions among these elements
1. Cytidine triphosphate + PA(20:4(5Z,8Z,11Z,14Z)/16:0) => Pyrophosphate + CDP-DG(20:4(5Z,8Z,11Z,14Z)/16:0); catalysed by Phosphatidate cytidylyltransferase 2 (Cds2)
2. Dihydroxyacetone phosphate + NADH => Glycerol 3-phosphate + NAD; catalysed by Glycerol-3-phosphate dehydrogenase [NAD(+)], cytoplasmic (Gpd1)
3. CDP-DG(20:4(5Z,8Z,11Z,14Z)/16:0) + Glycerol 3-phosphate => PGP(20:4(5Z,8Z,11Z,14Z)/16:0) + Cytidine monophosphate; catalysed by CDP-diacylglycerol--glycerol-3-phosphate 3-phosphatidyltransferase, mitochondrial (Pgs1)
4. Arachidonyl-CoA + Glycerol 3-phosphate => Coenzyme A + LysoPA(20:4(5Z,8Z,11Z,14Z)/0:0); catalysed by Glycerol-3-phosphate acyltransferase (Gpam)

## Proteins
Glycerol-3-phosphate dehydrogenase [NAD(+)], cytoplasmic (Gpd1, P13707); Glycerol-3-phosphate dehydrogenase [NAD(+)], cytoplasmic (Gpd1, Q5DTS5); 1-Acyl-sn-glycerol-3-phosphate acyltransferase epsilon (Agpat5, Q9D1E8); 1-acyl-sn-glycerol-3-phosphate acyltransferase epsilon (Agpat5, Q8CGN6); Phosphatidate cytidylyltransferase 2 (Cds2, Q99L43); Phosphatidate cytidylyltransferase 2 (Cds2, Q6NSU1); CDP-diacylglycerol--glycerol-3-phosphate 3-phosphatidyltransferase, mitochondrial (Pgs1, Q8BHF7); CDP-diacylglycerol--glycerol-3-phosphate 3-phosphatidyltransferase, mitochondrial (Pgs1, Q8R4R7); Phosphatidylglycerophosphatase and protein-tyrosine phosphatase 1 (Ptpmt1, Q66GT5); Phosphatidylglycerophosphatase and protein-tyrosine phosphatase 1 (Ptpmt1, Q9D622); Glycerol-3-phosphate acyltransferase; Cardiolipin synthase

## Genes in the diagram
Gpam, Crls1

## Metabolites
Arachidonyl-CoA; CDP-DG(20:4(5Z,8Z,11Z,14Z)/16:0); Coenzyme A; Cytidine monophosphate; Cytidine triphosphate; Dihydroxyacetone phosphate; Glycerol 3-phosphate; Hydrogen Ion; LysoPA(20:4(5Z,8Z,11Z,14Z)/0:0); NAD; NADH; PA(20:4(5Z,8Z,11Z,14Z)/16:0); PG(16:0/16:0); PGP(20:4(5Z,8Z,11Z,14Z)/16:0); Phosphate; Pyrophosphate; Water

## References
PMID 3027100, PMID 3755721, PMID 3015943, PMID 1721057, PMID 16682971, PMID 16141072